AGORA2 Staphylococcus aureus subsp aureus 21232: NAD metabolism
Organism: Staphylococcus aureus subsp aureus 21232
10 reactions and 8 genes.

reaction | equation | compartment | EC | gene rule | PMID
NADK: NAD Kinase | ATP + NAD+ => ADP + H+ + NADP+ | cytosol | 2.7.1.23 | SA21232_RS07190 | -
NADK2: NAD kinase (dTTP) | dTTP + NAD+ => dTDP + H+ + NADP+ | cytosol | 2.7.1.23 | SA21232_RS07190 | -
PNP: Purine-Nucleoside Phosphorylase | phosphate + N-Ribosylnicotinamide <=> H+ + Nicotinamide + alpha-D-Ribose 1-phosphate | cytosol | 2.4.2.-, 2.4.2.1 | SA21232_RS13995 or SA21232_RS13795 | -
NNAM: nicotinamidase | H2O + Nicotinamide => Nicotinate + Ammonium | cytosol | 3.5.1.19 | SA21232_RS16075 | -
NAPRT: NAPRTase | H+ + Nicotinate + 5-Phospho-alpha-D-ribose 1-diphosphate => Nicotinate D-ribonucleotide + Diphosphate | cytosol | 2.4.2.11 | SA21232_RS05605 | -
NNATr: Nicotinate-Nucleotide Adenylyltransferase | ATP + H+ + Nicotinate D-ribonucleotide => Deamino-NAD+ + Diphosphate | cytosol | 2.7.7.1, 2.7.7.18 | 904737.3.1124_4.peg | -
NADS1: NAD synthase (nh3) | ATP + Deamino-NAD+ + Ammonium => AMP + H+ + NAD+ + Diphosphate | cytosol | 6.3.1.5, 6.3.5.1 | 904737.3.315.peg | -
NNDMBRT: Nicotinate-nucleotide dimethylbenzimidazole phosphoribosyltransferase | 5,6-Dimethylbenzimidazole + Nicotinate D-ribonucleotide => N1-(5-Phospho-alpha-D-ribosyl)-5,6-dimethylbenzimidazole + H+ + Nicotinate | cytosol | 2.4.2.21 | - | -
NP1_r: nucleotide phosphatase | H+ + Nicotinate + alpha-D-Ribose 1-phosphate <=> Nicotinate D-ribonucleoside + phosphate | cytosol | 2.4.2.1 | SA21232_RS13995 or SA21232_RS13795 | -
NT5C: Nicotinate D-Ribonucleotide Phosphohydrolase | H2O + Nicotinate D-ribonucleotide => Nicotinate D-ribonucleoside + phosphate | cytosol | 3.1.3.-, 3.1.3.5 | SA21232_RS14285 | -

Genes: SA21232_RS07190, 904737.3.315.peg, SA21232_RS05605, SA21232_RS16075, 904737.3.1124_4.peg, SA21232_RS13995, SA21232_RS13795, SA21232_RS14285